# Cardiolipin Biosynthesis CL(18:1(9Z)/16:0/20:3(11Z,14Z,17Z)/18:0) (SMP0291593)

Organism: Mus musculus
Category: Metabolite Pathway / Metabolic

## Description
Cardiolipin (CL) is an important component of the inner mitochondrial membrane where it constitutes about 20% of the total lipid composition. It is essential for the optimal function of numerous enzymes that are involved in mitochondrial energy metabolism (Wikipedia). Cardiolipin biosynthesis occurs mainly in the mitochondria, but there also exists an alternative synthesis route for CDP-diacylglycerol that takes place in the endoplasmic reticulum. This second route may supplement this pathway. All membrane-localized enzymes are coloured dark green in the image. First, dihydroxyacetone phosphate (or glycerone phosphate) from glycolysis is used by the cytosolic enzyme glycerol-3-phosphate dehydrogenase [NAD(+)] to synthesize sn-glycerol 3-phosphate. Second, the mitochondrial outer membrane enzyme glycerol-3-phosphate acyltransferase esterifies an acyl-group to the sn-1 position of sn-glycerol 3-phosphate to form 1-acyl-sn-glycerol 3-phosphate (lysophosphatidic acid or LPA). Third, the enzyme 1-acyl-sn-glycerol-3-phosphate acyltransferase converts LPA into phosphatidic acid (PA or 1,2-diacyl-sn-glycerol 3-phosphate) by esterifying an acyl-group to the sn-2 position of the glycerol backbone. PA is then transferred to the inner mitochondrial membrane to continue cardiolipin synthesis. Fourth, magnesium-dependent phosphatidate cytidylyltransferase catalyzes the conversion of PA into CDP-diacylglycerol. Fifth, CDP-diacylglycerol--glycerol-3-phosphate 3-phosphatidyltransferase synthesizes phosphatidylglycerophosphate (PGP). Sixth, phosphatidylglycerophosphatase and protein-tyrosine phosphatase dephosphorylates PGP to form phosphatidylglycerol (PG). Last, cardiolipin synthase catalyzes the synthesis of cardiolipin by transferring a phosphatidyl group from a second CDP-diacylglycerol to PG. It requires a divalent metal cation cofactor.

## Reactions among these elements
1. Cytidine triphosphate + PA(18:1(9Z)/16:0) => Pyrophosphate + CDP-DG(18:1(9Z)/16:0); catalyst: Phosphatidate cytidylyltransferase 2 (Cds2)
2. Dihydroxyacetone phosphate + NADH => Glycerol 3-phosphate + NAD; catalyst: Glycerol-3-phosphate dehydrogenase [NAD(+)], cytoplasmic (Gpd1)
3. CDP-DG(18:1(9Z)/16:0) + Glycerol 3-phosphate => PGP(18:1(9Z)/16:0) + Cytidine monophosphate; catalyst: CDP-diacylglycerol--glycerol-3-phosphate 3-phosphatidyltransferase, mitochondrial (Pgs1)
4. Oleoyl-CoA + Glycerol 3-phosphate => Coenzyme A + LysoPA(18:1(9Z)/0:0); catalyst: Glycerol-3-phosphate acyltransferase (Gpam), glycerol-3-phosphate acyltransferase

## Proteins
Glycerol-3-phosphate dehydrogenase [NAD(+)], cytoplasmic (Gpd1, P13707); Glycerol-3-phosphate dehydrogenase [NAD(+)], cytoplasmic (Gpd1, Q5DTS5); 1-Acyl-sn-glycerol-3-phosphate acyltransferase epsilon (Agpat5, Q9D1E8); 1-acyl-sn-glycerol-3-phosphate acyltransferase epsilon (Agpat5, Q8CGN6); Phosphatidate cytidylyltransferase 2 (Cds2, Q99L43); Phosphatidate cytidylyltransferase 2 (Cds2, Q6NSU1); CDP-diacylglycerol--glycerol-3-phosphate 3-phosphatidyltransferase, mitochondrial (Pgs1, Q8BHF7); CDP-diacylglycerol--glycerol-3-phosphate 3-phosphatidyltransferase, mitochondrial (Pgs1, Q8R4R7); Phosphatidylglycerophosphatase and protein-tyrosine phosphatase 1 (Ptpmt1, Q66GT5); Phosphatidylglycerophosphatase and protein-tyrosine phosphatase 1 (Ptpmt1, Q9D622); Glycerol-3-phosphate acyltransferase; Cardiolipin synthase

## Genes in the diagram
Gpam, Crls1

## Metabolites
CDP-DG(18:1(9Z)/16:0); Coenzyme A; Cytidine monophosphate; Cytidine triphosphate; Dihydroxyacetone phosphate; Glycerol 3-phosphate; Hydrogen Ion; LysoPA(18:1(9Z)/0:0); NAD; NADH; Oleoyl-CoA; PA(18:1(9Z)/16:0); PG(16:0/16:0); PGP(18:1(9Z)/16:0); Phosphate; Pyrophosphate; Water

## References
PMID 3027100, PMID 3755721, PMID 3015943, PMID 1721057, PMID 16682971, PMID 16141072